One subsystem of Path2Models BMID000000142455, a genome-scale metabolic model of Candidatus Kinetoplastibacterium crithidii (ex Angomonas deanei ATCC 30255): 11 reactions and 18 genes.
The model assigns no subsystems; reactions are grouped by the KEGG pathway of their KEGG reaction, so a group may be only a fragment of its pathway. Arrows are two-way because the pipeline did not curate directions.

1. Succinate:CoA ligase (ADP-forming), EC 6.2.1.4, 6.2.1.5
   ADP + phosphate + succinyl-CoA(5-) <-> CoA + succinate(2-) + ATP  (intracellular)
   Genes: CKCE_0418 or CKCE_0419

2. succinyl-CoA:malate CoA-transferase, EC 2.8.3.-
   succinyl-CoA(5-) + (S)-malate <-> (S)-malyl-CoA + succinate(2-)  (intracellular)
   Genes: CKCE_0418 or CKCE_0419

3. phosphate:oxaloacetate carboxy-lyase (adding phosphate;phosphoenolpyruvate-forming), EC 4.1.1.31
   H(+) + oxaloacetate + phosphate <-> CO(2) + H2O + phosphoenolpyruvate  (intracellular)
   Genes: CKCE_0685

4. pyruvate:ferredoxin 2-oxidoreductase (CoA-acetylating), EC 1.2.7.-, 1.2.7.1
   H(+) + CO(2) + reduced ferredoxin + acetyl-CoA(4-) <-> CoA + oxidized ferredoxin + pyruvate  (intracellular)
   Genes: CKCE_0179 or CKCE_0325 or CKCE_0326 or CKCE_0327

5. 2-oxoglutarate:ferredoxin oxidoreductase (decarboxylating), EC 1.2.7.3
   2 H(+) + CO(2) + 2 reduced ferredoxin + succinyl-CoA(5-) <-> CoA + 2 oxidized ferredoxin + 2-oxoglutarate  (intracellular)
   Genes: CKCE_0177 or CKCE_0178 or CKCE_0179 or CKCE_0325

6. ATP:pyruvate,water phosphotransferase, EC 2.7.9.2
   H2O + pyruvate + ATP <-> 2 H(+) + AMP + phosphoenolpyruvate + phosphate  (intracellular)
   Genes: CKCE_0291

7. Acetyl-CoA:carbon-dioxide ligase (ADP-forming), EC 6.4.1.2
   H(+) + malonyl-CoA(5-) + ADP + phosphate <-> acetyl-CoA(4-) + ATP + bicarbonate  (intracellular)
   Genes: CKCE_0145 or CKCE_0474 or CKCE_0475 or CKCE_0780

8. Acetate:CoA ligase (AMP-forming), EC 6.2.1.1
   diphosphate(3-) + AMP + acetyl-CoA(4-) <-> CoA + acetate + ATP  (intracellular)
   Genes: CKCE_0169

9. 5,10-methylenetetrahydrofolate:NADP+ oxidoreductase, EC 1.5.1.5
   (6R)-5,10-methylenetetrahydrofolate + NADP(+) <-> (6R)-5,10-methenyltetrahydrofolate + NADPH  (intracellular)
   Genes: CKCE_0328

10. 5,10-Methenyltetrahydrofolate 5-hydrolase (decyclizing), EC 3.5.4.9, 6.3.4.3
   H2O + (6R)-5,10-methenyltetrahydrofolate <-> H(+) + 10-formyltetrahydrofolate(2-)  (intracellular)
   Genes: CKCE_0328

11. Formate:tetrahydrofolate ligase (ADP-forming), EC 3.5.4.9, 6.3.4.3
   ATP + formate + (6S)-5,6,7,8-tetrahydrofolate <-> 10-formyltetrahydrofolate(2-) + ADP + phosphate  (intracellular)
   Genes: CKCE_0073 or CKCE_0393

Subsystem: Carbon fixation pathways in prokaryotes